Pentose phosphate pathway in an organism or community that the file does not name
Subsystem of E. coli iJR904 (bioasp/meneco-pp), a genome-scale metabolic model of an organism or community that the file does not name. It holds 7 reactions.
The model file names no subsystems; reactions are grouped by the subsystem or pathway that their identifiers have in BiGG, VMH, KEGG or MetaCyc, so a group may be only a fragment of its pathway.

- D-Glucose 6-phosphate + NADP+ <=> H+ + NADPH + 6-phospho-D-glucono-1,5-lactone in the cytosol. Glucose 6-phosphate dehydrogenase (EC 1.1.1.363, 1.1.1.49), no gene assigned.
- 6-phospho-D-glucono-1,5-lactone + H2O => H+ + 6-Phospho-D-gluconate in the cytosol. 6-phosphogluconolactonase (EC 3.1.1.31), no gene assigned.
- 6-Phospho-D-gluconate => 2-Dehydro-3-deoxy-D-gluconate 6-phosphate + H2O in the cytosol. 6-phosphogluconate dehydratase (EC 4.2.1.12), no gene assigned.
- 2-Dehydro-3-deoxy-D-gluconate 6-phosphate => Pyruvate + Glyceraldehyde 3-phosphate in the cytosol. 2-dehydro-3-deoxy-phosphogluconate aldolase (EC 4.1.2.14, 4.1.2.55), no gene assigned.
- Glyceraldehyde 3-phosphate + Sedoheptulose 7-phosphate <=> D-Fructose 6-phosphate + D-Erythrose 4-phosphate in the cytosol. Transaldolase (EC 2.2.1.2), no gene assigned.
- 6-Phospho-D-gluconate + NADP+ => CO2 + NADPH + ru5p-D in the cytosol. Phosphogluconate dehydrogenase (EC 1.1.1.351, 1.1.1.44), no gene assigned.
- ru5p-D <=> xu5p-D in the cytosol. Ribulose 5-phosphate 3-epimerase (EC 5.1.3.1), no gene assigned.